SRR9222002.asm1 (Gibbons-Lab/2021_microbiome_course_data): Nucleotide Metabolism
Organism: an organism or community that the file does not name
31 reactions and 12 genes.
The model file names no subsystems; reactions are grouped by the subsystem or pathway that their identifiers have in BiGG, VMH, KEGG or MetaCyc, so a group may be only a fragment of its pathway.

1. Adenylate kinase (Inorganic triphosphate), EC 2.7.4.3
   AMP + Inorganic triphosphate <-> ADP + Diphosphate  (cytosol)
   Genes: k141_6_54

2. Adenylate kinase (Inorganic triphosphate)
   AMP + Inorganic triphosphate <-> ADP + Diphosphate  (cytosol)
   Genes: k141_6_54

3. NCAIR synthetase and NCAIR mutase
   5-amino-1-(5-phospho-D-ribosyl)imidazole + ATP + Bicarbonate -> 5-amino-1-(5-phospho-D-ribosyl)imidazole-4-carboxylate + ADP + H+ + Phosphate  (cytosol)
   Genes: k141_68_5

4. ATP pyridoxal 5'-phosphotransferase
   ATP + Pyridoxamine -> ADP + Pyridoxamine 5'-phosphate + H+  (cytosol)
   Genes: k141_69_65

5. DTTP cytidine 5'-phosphotransferase
   Cytidine + DTTP <-> CMP + DTDP + H+  (cytosol)
   Genes: k141_20_116

6. CMP deaminase, EC 3.5.4.12
   CMP + H2O + H+ -> Ammonium + UMP  (cytosol)
   Genes: k141_100_38

7. CTP synthase  NH3, EC 6.3.4.2
   ATP + Ammonium + UTP -> ADP + CTP + 2 H+ + Phosphate  (cytosol)
   Genes: k141_42_28

8. Cytidine kinase (ATP)
   ATP + Cytidine -> ADP + CMP + H+  (cytosol)
   Genes: k141_20_116

9. Cytidine kinase (GTP)
   Cytidine + GTP -> CMP + GDP + H+  (cytosol)
   Genes: k141_20_116

10. Cytidylate kinase (dCMP,dGTP)
   Cytidine + DGTP <-> CMP + DGDP + H+  (cytosol)
   Genes: k141_20_116

11. DATP cytidine 5'-phosphotransferase
   Cytidine + DATP -> CMP + DADP + H+  (cytosol)
   Genes: k141_20_116

12. DATP uridine 5'-phosphotransferase
   DATP + Uridine -> DADP + UMP + H+  (cytosol)
   Genes: k141_20_116

13. DCTP cytidine 5'-phosphotransferase
   Cytidine + DCTP -> CMP + DCDP + H+  (cytosol)
   Genes: k141_20_116

14. DGTP uridine 5'-phosphotransferase
   DGTP + Uridine -> DGDP + UMP + H+  (cytosol)
   Genes: k141_20_116

15. Dihydoorotic acid dehydrogenase NAD
   (S)-Dihydroorotate + Nicotinamide adenine dinucleotide -> H+ + Nicotinamide adenine dinucleotide - reduced + Orotate  (cytosol)
   Genes: k141_18_43

16. Deoxyribokinase
   ATP + Deoxyribose -> 2-Deoxy-D-ribose 5-phosphate + ADP + H+  (cytosol)
   Genes: k141_41_37

17. DTTP uridine 5'-phosphotransferase
   DTTP + Uridine -> DTDP + UMP + H+  (cytosol)
   Genes: k141_20_116

18. DUTP cytidine 5'-phosphotransferase
   Cytidine + DUTP -> CMP + DUDP + H+  (cytosol)
   Genes: k141_20_116

19. DUTP uridine 5'-phosphotransferase
   DUTP + Uridine -> DUDP + UMP + H+  (cytosol)
   Genes: k141_20_116

20. Glutamyl-tRNA synthetase
   ATP + L-Glutamate + TRNA (Glu) -> AMP + L-Glutamyl-tRNA(Glu) + Diphosphate  (cytosol)
   Genes: k141_97_47

21. 5-Methylcytosine aminohydrolase, EC 3.5.4.1
   5-Methylcytosine + H2O + H+ -> Ammonium + Thymine  (cytosol)
   Genes: k141_46_16

22. Thymidine kinase (ATP:thymidine)
   ATP + Thymidine -> ADP + DTMP + H+  (cytosol)
   Genes: k141_20_18

23. UTP cytidine 5'-phosphotransferase
   Cytidine + UTP -> CMP + UDP + H+  (cytosol)
   Genes: k141_20_116

24. DCTP uridine 5'-phosphotransferase
   DCTP + Uridine -> DCDP + UMP + H+  (cytosol)
   Genes: k141_20_116

25. UTP uridine 5'-phosphotransferase
   Uridine + UTP -> UDP + UMP + H+  (cytosol)
   Genes: k141_20_116

26. Uridine kinase (ATP:Uridine)
   ATP + Uridine -> ADP + UMP + H+  (cytosol)
   Genes: k141_20_116

27. Uridine kinase (GTP:Uridine)
   GTP + Uridine -> GDP + UMP + H+  (cytosol)
   Genes: k141_20_116

28. Uridine kinase (ITP:Uridine)
   ITP + Uridine -> IDP + UMP + H+  (cytosol)
   Genes: k141_20_116

29. ITP cytidine 5'-phosphotransferase
   Cytidine + ITP -> CMP + IDP + H+  (cytosol)
   Genes: k141_23_64

30. Deoxyuridine kinase (ATP:Deoxyuridine)
   ATP + Deoxyuridine -> ADP + DUMP + H+  (cytosol)
   Genes: k141_20_18

31. 5'-nucleotidase (dUMP)
   DUMP + H2O -> Deoxyuridine + Phosphate  (cytosol)
   Genes: k141_20_18

Genes: k141_6_54, k141_68_5, k141_69_65, k141_20_116, k141_100_38, k141_42_28, k141_18_43, k141_41_37, k141_20_18, k141_97_47, k141_46_16, k141_23_64